Vitamin B2 metabolism in Campylobacter coli LMG 23336
Subsystem of AGORA2 Campylobacter coli LMG 23336, a genome-scale metabolic model of Campylobacter coli LMG 23336, version 2.01. It holds 11 reactions and 11 genes.

reaction | equation | compartment | EC | gene rule | PMID
DB4PS: 3,4-Dihydroxy-2-butanone-4-phosphate synthase | D-ribulose 5-phosphate(2-) => 3,4-dihydroxy-2-butanone 4-phosphate + Formate + H+ | cytosol | 4.1.99.12 | 887303.3.305_6.peg | -
RBFSa: riboflavin synthase | 4-(1-D-Ribitylamino)-5-aminouracil + 3,4-dihydroxy-2-butanone 4-phosphate => 6,7-Dimethyl-8-(1-D-ribityl)lumazine + 2 H2O + phosphate | cytosol | 2.5.1.9 | 887303.3.150_8.peg | -
RBFSb: riboflavin synthase | 2 6,7-Dimethyl-8-(1-D-ribityl)lumazine => 4-(1-D-Ribitylamino)-5-aminouracil + Riboflavin | cytosol | 2.5.1.9 | 887303.3.326_10.peg | -
RBFK: Riboflavin Kinase | ATP + Riboflavin => ADP + FMN + H+ | cytosol | 2.7.1.26 | 887303.3.983_17_19.peg | -
FMNAT: FMN Adenylyltransferase | ATP + FMN + H+ => FAD + Diphosphate | cytosol | 2.7.7.2 | 887303.3.983_17_19.peg | -
DHPPDA2: diaminohydroxyphosphoribosylaminopryrimidine deaminase (25drapp) | 2,5-Diamino-6-(ribosylamino)-4-(3H)-pyrimidinone 5-phosphate + H2O + H+ => 5-Amino-6-(5-phosphoribosylamino)uracil + Ammonium | cytosol | 3.5.4.26 | 887303.3."1461_4.peg or 887303.3.1663_2_5".peg | -
APRAUR: 5-amino-6-(5-phosphoribosylamino)uracil reductase | 5-Amino-6-(5-phosphoribosylamino)uracil + H+ + NADPH => 5-Amino-6-(5-phosphoribitylamino)uracil + NADP+ | cytosol | 1.1.1.193 | 887303.3.1663_2_5.peg | -
PMDPHT: pyrimidine phosphatase | 5-Amino-6-(5-phosphoribitylamino)uracil + H2O => 4-(1-D-Ribitylamino)-5-aminouracil + phosphate | cytosol | 3.1.3.- | - | -
GTPCII: GTP cyclohydrolase II | GTP + 3 H2O => 2,5-Diamino-6-hydroxy-4-(5-phosphoribosylamino)-pyrimidine + Formate + 2 H+ + Diphosphate | cytosol | 3.5.4.25 | 887303.3."1059.peg or 887303.3.305_6".peg | -
DHPPDA: diaminohydroxyphosphoribosylaminopyrimidine deaminase | 2,5-Diamino-6-hydroxy-4-(5-phosphoribosylamino)-pyrimidine + H2O + H+ => 5-Amino-6-(5-phosphoribosylamino)uracil + Ammonium | cytosol | 3.5.4.26 | CCO76_RS00185 and CCO76_RS00185 | -
GTPDPK: GTP diphosphokinase | ATP + GTP => AMP + Guanosine 3-diphosphate 5-triphosphate + H+ | cytosol | 2.7.6.5 | CCO76_RS05630 | -